One subsystem of AGORA2 Enterococcus faecium UAA431, a genome-scale metabolic model of Enterococcus faecium UAA431, version 2.01: 13 reactions and 15 genes.

1. 5-deoxyadenosine nuclosidase
   5-Deoxyadenosine + H2O => 5-deoxyribose + Adenine  (cytosol)

2. Agmantine deiminase, EC 3.5.3.12
   agmatinium(2+) + H2O => N-Carbamoylputrescine + Ammonium  (cytosol)
   Genes: UIY_RS16945 or UIY_RS16955

3. Arginine deiminase, EC 3.5.3.6
   L-arginine + H2O => L-citrulline + Ammonium  (cytosol)
   Genes: UIY_RS14695

4. Carbamate kinase, EC 2.7.2.2
   ATP + CO2 + Ammonium <=> ADP + Carbamoyl phosphate + 2 H+  (cytosol)
   Genes: UIY_RS16950 or UIY_RS14705

5. L-Erythro-4-Hydroxyglutamate:2-Oxoglutarate Aminotransferase, EC 2.6.1.1
   2-Oxoglutarate + erythro-4-hydroxy-L-glutamate(1-) => 4-hydroxy-2-oxoglutarate(2-) + L-glutamate  (cytosol)
   Genes: UIY_RS10830 or UIY_RS11675 or UIY_RS10100

6. 2-dehydro-3-deoxy-phosphogluconate aldolase, EC 4.1.2.14
   4-hydroxy-2-oxoglutarate(2-) <=> glyoxylate + Pyruvate  (cytosol)
   Genes: UIY_RS04680 and UIY_RS04680

7. glutamate 5-kinase, EC 2.7.2.11
   ATP + L-glutamate => ADP + L-Glutamate 5-phosphate  (cytosol)
   Genes: 1158639.3.2542.peg

8. Glutamate-5-semialdehyde dehydrogenase, reversible, EC 1.2.1.41
   L-Glutamate 5-phosphate + H+ + NADPH <=> L-Glutamate 5-semialdehyde + NADP+ + phosphate  (cytosol)
   Genes: 1158639.3.2543.peg

9. ornithine transacetylase, EC 2.3.1.35
   N(2)-acetyl-L-ornithine + L-glutamate <=> N-acetyl-L-glutamate(2-) + Ornithine  (cytosol)
   Genes: 1158639.3.1151_17.peg

10. ornithine cyclodeaminase, EC 4.3.1.12
   Ornithine => Ammonium + L-proline  (cytosol)
   Genes: 1158639.3.1169.peg

11. L-ProlineNADP+ 5-oxidoreductase, EC 1.5.1.2
   NADP+ + L-proline <=> 1-Pyrroline-5-carboxylate + 2 H+ + NADPH  (cytosol)
   Genes: UIY_RS05935

12. L-ProlineNAD+ 5-Oxidoreductase, EC 1.5.1.2, 1.5.99.8
   NAD+ + L-proline => 1-Pyrroline-5-carboxylate + 2 H+ + NADH  (cytosol)
   Genes: UIY_RS05935

13. methylthioadenosine nucleosidase, EC 3.2.2.16
   5-Methylthioadenosine + H2O => 5-Methylthio-D-ribose + Adenine  (cytosol)
   Genes: UIY_RS11735 and UIY_RS11735

Subsystem: Arginine and proline metabolism